m9-EX_glyc_e5.0-deletion_Ar2Context_Model (extrevaro/e-merlin): Citric Acid Cycle
Organism: Escherichia coli str. K-12 substr. MG1655
10 reactions and 16 genes.
The model file names no subsystems; reactions are grouped by the subsystem or pathway that their identifiers have in BiGG, VMH, KEGG or MetaCyc, so a group may be only a fragment of its pathway.

reaction | equation | compartment | EC | gene rule | PMID
Fumarate reductase | Fumarate + Menaquinol 8 -> Menaquinone 8 + Succinate | cytosol | - | frdD [b4151] and frdC [b4152] and frdB [b4153] and frdA [b4154] | -
Fumarate reductase | 2-Demethylmenaquinol 8 + Fumarate -> 2-Demethylmenaquinone 8 + Succinate | cytosol | 1.3.99.1 | frdD [b4151] and frdC [b4152] and frdB [b4153] and frdA [b4154] | -
Fumarase | Fumarate + H2O <-> L-Malate | cytosol | 4.2.1.2 | fumC [b1611] or fumA [b1612] or fumB [b4122] | -
Malate dehydrogenase | L-Malate + NAD+ <-> H+ + NADH + Oxaloacetate | cytosol | 1.1.1.299, 1.1.1.37 | mdh [b3236] | -
Citrate synthase | Acetyl-CoA + H2O + Oxaloacetate -> Citrate + CoA + H+ | cytosol | 2.3.3.1, 2.3.3.16, 2.3.3.3 | gltA [b0720] | -
Aconitase (half-reaction A, Citrate hydro-lyase) | Citrate <-> Cis-Aconitate + H2O | cytosol | 4.2.1.3 | acnB [b0118] or acnA [b1276] | -
Aconitase (half-reaction B, Isocitrate hydro-lyase) | Cis-Aconitate + H2O <-> Isocitrate | cytosol | 4.2.1.3 | acnB [b0118] or acnA [b1276] | -
Isocitrate dehydrogenase (NADP) | Isocitrate + NADP+ <-> 2-Oxoglutarate + CO2 + NADPH | cytosol | 1.1.1.42 | icd [b1136] | -
Citrate lyase | Citrate -> Acetate + Oxaloacetate | cytosol | 4.1.3.6 | citX [b0614] and citF [b0615] and citE [b0616] and citD [b0617] | -
Malate oxidase | L-Malate + O2 <-> Hydrogen peroxide + Oxaloacetate | cytosol | 1.1.5.4 | - | -

Genes: acnB, acnA, citX, citF, citE, citD, gltA, frdD, frdC, frdB, frdA, fumC, fumA, fumB, icd, mdh